Path2Models BMID000000142540: Caffeine metabolism
Organism: Mycobacterium tuberculosis str. Beijing/NITR203
1 reaction and 1 gene.
The model assigns no subsystems; reactions are grouped by the KEGG pathway of their KEGG reaction, so a group may be only a fragment of its pathway. Arrows are two-way because the pipeline did not curate directions.

1. R07940 (MNXR17691_i), EC 2.3.1.5
   1,7-dimethylxanthine <=> 5-acetamido-6-formamido-3-methyluracil  (intracellular)
   Genes: J112_19200
   KEGG R07940